# Viral life cycle - HIV-1 - Pseudoalteromonas sp. R3
KEGG pathway psrr03250
Organism: Pseudoalteromonas sp. R3 (Prokaryotes > Bacteria > other Gammaproteobacteria > Pseudoalteromonas)
Genes are placed on KEGG's reference pathway by orthology. The organism may not use every step.
Class: Genetic Information Processing > Information processing in viruses

Genes:
* ELR70_08680: peptidyl-prolyl cis-trans isomerase [K03767; EC 5.2.1.8]
